One subsystem of Path2Models BMID000000141920, a genome-scale metabolic model of Salmonella typhimurium (strain 14028s / SGSC 2262): 29 reactions and 33 genes.
The model assigns no subsystems; reactions are grouped by the KEGG pathway of their KEGG reaction, so a group may be only a fragment of its pathway. Arrows are two-way because the pipeline did not curate directions.

- H2O + 1,4-dihydroxy-2-naphthoyl-CoA(4-) ⇌ H(+) + 4-(2'-carboxyphenyl)-4-oxobutyryl-CoA in the intracellular. 4-(2-carboxyphenyl)-4-oxobutanoyl-CoA dehydratase (cyclizing) (EC 4.1.3.36), encoded by STM14_2845 or MetaCyc_GH9O_672_MONOMER. KEGG R07263.
- diphosphate(3-) + AMP + 4-(2'-carboxyphenyl)-4-oxobutyryl-CoA ⇌ CoA + 2-succinatobenzoate + ATP in the intracellular. O-Succinylbenzoate:CoA ligase (AMP-forming) (EC 6.2.1.26), encoded by STM14_2843 or MetaCyc_GH9O_674_MONOMER. KEGG R04030.
- 2-succinatobenzoate + H2O ⇌ (1R,6R)-2-(3-carboxylatopropanoyl)-6-hydroxycyclohexa-2,4-diene-1-carboxylate in the intracellular. (1R,6R)-6-hydroxy-2-succinylcyclohexa-2,4-diene-1-carboxylate hydrolyase (2-succinylbenzoate-forming) (EC 4.2.1.113), encoded by STM14_2844 or MetaCyc_GH9O_673_MONOMER. KEGG R04031.
- (1R,6R)-2-(3-carboxylatopropanoyl)-6-hydroxycyclohexa-2,4-diene-1-carboxylate + pyruvate ⇌ 2-succinyl-5-enolpyruvyl-6-hydroxy-3-cyclohexene-1-carboxylate in the intracellular. 2-succinyl-6-hydroxy-2,4-cyclohexadiene-1-carboxylate synthase (EC 4.2.99.20), encoded by STM14_2846 or MetaCyc_GH9O_671_MONOMER. KEGG R08166.
- H(+) + 2-oxoglutarate + isochorismate(2-) ⇌ CO(2) + 2-succinyl-5-enolpyruvyl-6-hydroxy-3-cyclohexene-1-carboxylate in the intracellular. 2-succinyl-5-enolpyruvyl-6-hydroxy-3-cyclohexene-1-carboxylate synthase (EC 2.2.1.9), encoded by STM14_2847 or MetaCyc_GH9O_670_MONOMER. KEGG R08165.
- H(+) + 4-Hydroxy-3-polyprenylbenzoate ⇌ CO(2) + 2-Polyprenylphenol in the intracellular. 4-hydroxy-3-polyprenylbenzoate carboxy-lyase (EC 4.1.1.-), encoded by STM14_2903 or STM14_3523 or STM14_4785. KEGG R04985.
- H2O + NADP(+) + 2-Polyprenyl-6-hydroxyphenol ⇌ H(+) + dioxygen + 2-Polyprenylphenol + NADPH in the intracellular. 2-polyprenylphenol,NADPH:oxygen oxidoreductase (6-hydroxylating), encoded by STM14_4778. KEGG R08768.
- 3-(all-trans-octaprenyl)benzene-1,2-diol + H2O + NADP(+) ⇌ H(+) + 2-octaprenylphenol + dioxygen + NADPH in the intracellular. R04987 (EC 1.14.13.-), encoded by STM14_4778 or MetaCyc_GH9O_4918_MONOMER. KEGG R04987.
- H(+) + 4-hydroxy-3-octaprenylbenzoate ⇌ CO(2) + 2-octaprenylphenol in the intracellular. 3-octaprenyl-4-hydroxybenzoate carboxy-lyase (EC 4.1.1.-), encoded by STM14_2903 or STM14_3523 or STM14_4785 or MetaCyc_GH9O_613_MONOMER or MetaCyc_GH9O_4925_MONOMER. KEGG R04986.
- 1,4-dihydroxy-2-naphthoate + all-trans-Octaprenyl diphosphate ⇌ diphosphate(3-) + CO(2) + 2-Demethylmenaquinone in the intracellular. all-trans-polyprenyl diphosphate:1,4-dihydroxy-2-naphthoate polyprenyltransferase (EC 2.5.1.74), encoded by STM14_4918. KEGG R05617.
- H(+) + S-adenosyl-L-homocysteine + Menaquinone ⇌ S-adenosyl-L-methionine + 2-Demethylmenaquinone in the intracellular. S-adenosyl-L-methione:demethylmenaquinone methyltransferase (EC 2.1.1.163), encoded by STM14_4776. KEGG R04993.
- H(+) + S-adenosyl-L-homocysteine + 2-Polyprenyl-6-methoxyphenol ⇌ S-adenosyl-L-methionine + 2-Polyprenyl-6-hydroxyphenol in the intracellular. S-adenosyl-L-methionine:3-polyprenylcatechol 1-O-methyltransferase (EC 2.1.1.222), encoded by STM14_2810. KEGG R08769.
- H(+) + 2-methoxy-6-(all-trans-octaprenyl)phenol + S-adenosyl-L-homocysteine ⇌ S-adenosyl-L-methionine + 3-(all-trans-octaprenyl)benzene-1,2-diol in the intracellular. S-adenosyl-L-methionine:3-(all-trans-octaprenyl)benzene-1,2-diol 2-O-methyltransferase (EC 2.1.1.222, 2.1.1.64), encoded by STM14_2810 or MetaCyc_GH9O_708_MONOMER. KEGG R04988.
- S-adenosyl-L-homocysteine + Ubiquinone ⇌ S-adenosyl-L-methionine + 2-Polyprenyl-3-methyl-5-hydroxy-6-methoxy-1,4-benzoquinone in the intracellular. R08781 (EC 2.1.1.114, 2.1.1.64), encoded by STM14_2810. KEGG R08781.
- H2O + NADP(+) + 2-Polyprenyl-3-methyl-5-hydroxy-6-methoxy-1,4-benzoquinone ⇌ H(+) + dioxygen + NADPH + 2-Polyprenyl-3-methyl-6-methoxy-1,4-benzoquinone in the intracellular. R08775 (EC 1.14.13.-), encoded by STM14_0782. KEGG R08775.
- S-adenosyl-L-homocysteine + 2-Polyprenyl-3-methyl-6-methoxy-1,4-benzoquinone ⇌ S-adenosyl-L-methionine + 2-Polyprenyl-6-methoxy-1,4-benzoquinone in the intracellular. R08774 (EC 2.1.1.201), encoded by STM14_4776. KEGG R08774.
- H2O + 2-Polyprenyl-6-methoxy-1,4-benzoquinone ⇌ dioxygen + 2-Polyprenyl-6-methoxyphenol in the intracellular. R08773 (EC 1.14.13.-), encoded by STM14_3694. KEGG R08773.
- 2-methoxy-6-(all-trans-octaprenyl)phenol + dioxygen + NADPH ⇌ 6-methoxy-2-octaprenyl-1,4-benzoquinone + H2O + NADP(+) in the intracellular. R04989 (EC 1.14.13.-), encoded by STM14_3694. KEGG R04989.
- H(+) + S-adenosyl-L-homocysteine + 2-Octaprenyl-3-methyl-6-methoxy-1,4-benzoquinone ⇌ S-adenosyl-L-methionine + 6-methoxy-2-octaprenyl-1,4-benzoquinone in the intracellular. methyltransferase (EC 2.1.1.163, 2.1.1.201), encoded by STM14_4776. KEGG R04990.
- H(+) + S-adenosyl-L-homocysteine + Ubiquinone-8 ⇌ S-adenosyl-L-methionine + 5-hydroxy-6-methoxy-3-methyl-2-octaprenyl-1,4-benzoquinone in the intracellular. R05614 (EC 2.1.1.64), encoded by STM14_2810. KEGG R05614.
- H2O + NADP(+) + 5-hydroxy-6-methoxy-3-methyl-2-octaprenyl-1,4-benzoquinone ⇌ H(+) + dioxygen + NADPH + 2-Octaprenyl-3-methyl-6-methoxy-1,4-benzoquinone in the intracellular. 2-Octaprenyl-3-methyl-6-methoxy-1,4-benzoquinone ,NADPH2:oxygen oxidoreductase (EC 1.14.13.-), encoded by STM14_0782. KEGG R06146.
- H(+) + Phylloquinone + S-adenosyl-L-homocysteine ⇌ S-adenosyl-L-methionine + demethylphylloquinone in the intracellular. R06859 (EC 2.1.1.163), encoded by STM14_4776. KEGG R06859.
- 1,4-dihydroxy-2-naphthoate + Phytyl diphosphate ⇌ diphosphate(3-) + CO(2) + demethylphylloquinone in the intracellular. R06858 (EC 2.5.1.-), encoded by STM14_4918. KEGG R06858.
- H(+) + diphosphate(3-) + 4-Hydroxy-3-polyprenylbenzoate ⇌ 4-hydroxybenzoate + all-trans-Polyprenyl diphosphate in the intracellular. Polyisopentenylpyrolinate:4-hydroxybenzoate nonaprenyltransferase (EC 2.5.1.-, 2.5.1.39), encoded by STM14_5091. KEGG R05000.
- 4-hydroxybenzoate + pyruvate ⇌ chorismate(2-) in the intracellular. chorismate pyruvate-lyase (4-hydroxybenzoate-forming) (EC 4.1.3.40), encoded by STM14_5090 or MetaCyc_GH9O_5205_MONOMER. KEGG R01302.
- chorismate(2-) ⇌ isochorismate(2-) in the intracellular. chorismate hydroxymutase (EC 5.4.4.2, 5.4.99.6), encoded by STM14_0693 or STM14_2848 or MetaCyc_GH9O_669_MONOMER or MetaCyc_GH9O_2961_MONOMER. KEGG R01717.
- 4-hydroxybenzoate + all-trans-Octaprenyl diphosphate ⇌ diphosphate(3-) + 4-hydroxy-3-octaprenylbenzoate in the intracellular. all-trans-octaprenyl-diphosphate:4-hydroxybenzoate 3-octaprenyltransferase (EC 2.5.1.-, 2.5.1.39), encoded by STM14_5091 or MetaCyc_GH9O_5206_MONOMER. KEGG R05615.
- 2-oxoglutarate + L-tyrosine zwitterion ⇌ 3-(4-hydroxyphenyl)pyruvate + L-glutamate in the intracellular. L-tyrosine:2-oxoglutarate aminotransferase (EC 2.6.1.1, 2.6.1.5, 2.6.1.57, 2.6.1.9), encoded by STM14_2567 or STM14_5106. KEGG R00734.
- H2O + 1,4-dihydroxy-2-naphthoyl-CoA(4-) ⇌ H(+) + CoA + 1,4-dihydroxy-2-naphthoate in the intracellular. 1,4-dihydroxy-2-naphthoyl-CoA hydrolase (EC 3.1.2.28), no gene assigned. KEGG R07262.

Genes: STM14_2846, MetaCyc_GH9O_671_MONOMER, STM14_2845, MetaCyc_GH9O_672_MONOMER, STM14_2843, MetaCyc_GH9O_674_MONOMER, STM14_2844, MetaCyc_GH9O_673_MONOMER, STM14_2847, MetaCyc_GH9O_670_MONOMER, STM14_2810, MetaCyc_GH9O_708_MONOMER, STM14_4778, MetaCyc_GH9O_4918_MONOMER, STM14_2903, STM14_3523, STM14_4785, MetaCyc_GH9O_613_MONOMER, MetaCyc_GH9O_4925_MONOMER, STM14_5090, MetaCyc_GH9O_5205_MONOMER, STM14_0693, STM14_2848, MetaCyc_GH9O_669_MONOMER, MetaCyc_GH9O_2961_MONOMER, STM14_5091, MetaCyc_GH9O_5206_MONOMER, STM14_4776, STM14_4918, STM14_3694, STM14_0782, STM14_2567, STM14_5106

Subsystem: Ubiquinone and other terpenoid-quinone biosynthesis